One subsystem of AGORA2 Staphylococcus aureus M0270, a genome-scale metabolic model of Staphylococcus aureus M0270, version 2.01: 33 reactions and 33 genes.

- H2O + Salicin 6-phosphate -> 2-(Hydroxymethyl)phenol + D-Glucose 6-phosphate in the cytosol. 6-phospho-beta-glucosidase (EC 3.2.1.86), encoded by B957_RS08135.
- D-Glucose 6-phosphate <-> beta-D-glucose 6-phosphate in the cytosol. alpha-D-Glucose 6-phosphate ketol-isomerase (EC 5.3.1.9), encoded by B957_RS12110.
- beta-D-glucose 6-phosphate <-> D-Fructose 6-phosphate in the cytosol. beta-D-Glucose 6-phosphate ketol-isomerase (EC 5.3.1.9), encoded by B957_RS12110.
- ATP + D-Fructose 6-phosphate -> ADP + D-Fructose 1,6-bisphosphate + H+ in the cytosol. Phosphofructokinase (EC 2.7.1.11), encoded by 1224924.3.2302_22.peg.
- D-Fructose 1,6-bisphosphate <-> Dihydroxyacetone phosphate + Glyceraldehyde 3-phosphate in the cytosol. Fructose-Bisphosphate Aldolase (EC 4.1.2.13), encoded by 1224924.3.2713_5.peg or 1224924.3.434_4.peg.
- Dihydroxyacetone phosphate <-> Glyceraldehyde 3-phosphate in the cytosol. Triose-Phosphate Isomerase (EC 5.3.1.1), encoded by 1224924.3.1273_45.peg.
- Glyceraldehyde 3-phosphate + NAD+ + phosphate <-> 3-Phospho-D-glyceroyl phosphate + H+ + NADH in the cytosol. Glyceraldehyde-3-Phosphate Dehydrogenase (EC 1.2.1.12, 1.2.1.59), no gene assigned.
- 3-Phospho-D-glyceroyl phosphate + H2O -> 3-Phospho-D-glycerate + H+ + phosphate in the cytosol. Acylphosphatase (EC 3.6.1.7), encoded by B957_RS14720.
- 3-Phospho-D-glycerate + ATP <-> 3-Phospho-D-glyceroyl phosphate + ADP in the cytosol. Phosphoglycerate Kinase (EC 2.7.2.3), encoded by 1224924.3.1272_30.peg.
- Glyceraldehyde 3-phosphate + NADP+ + phosphate <-> 3-Phospho-D-glyceroyl phosphate + H+ + NADPH in the cytosol. D-Glyceraldehyde-3-phosphate:NADP+ oxidoreductase(phosphorylating) (EC 1.2.1.13, 1.2.1.59), encoded by 1224924.3.2291_15.peg or 1224924.3.2525_12.peg.
- D-Glycerate 2-phosphate <-> 3-Phospho-D-glycerate in the cytosol. Phosphoglycerate Mutase (EC 5.4.2.1, 5.4.2.11, 5.4.2.12), encoded by 1224924.3.1274_34.peg or 1224924.3.250_33.peg.
- D-Fructose 1,6-bisphosphate + H2O -> D-Fructose 6-phosphate + phosphate in the cytosol. Fructose-Bisphosphatase (EC 3.1.3.11), encoded by 1224924.3.343_9.peg.
- D-Glucose 6-phosphate <-> D-Fructose 6-phosphate in the cytosol. Glucose-6-Phosphate Isomerase (EC 5.3.1.9), encoded by 1224924.3.1438_27.peg.
- D-Glucose 1-phosphate <-> D-Glucose 6-phosphate in the cytosol. Phosphoglucomutase (EC 5.4.2.2, 5.4.2.5, 5.4.2.8), no gene assigned.
- H2O + Salicin 6-phosphate -> 2-(Hydroxymethyl)phenol + beta-D-glucose 6-phosphate in the cytosol. Salicin 6 phosphate glucohydrolase (EC 3.2.1.86), encoded by B957_RS08135.
- Arbutin 6-phosphate + H2O -> D-Glucose 6-phosphate + Hydroquinone in the cytosol. Arbutin 6-phosphate glucohydrolase (EC 3.2.1.86), encoded by B957_RS08135.
- Arbutin 6-phosphate + H2O -> beta-D-glucose 6-phosphate + Hydroquinone in the cytosol. Arbutin 6-phosphate glucohydrolase (EC 3.2.1.86), encoded by B957_RS08135.
- Ethanol + NAD+ <-> Acetaldehyde + H+ + NADH in the cytosol. alcohol dehydrogenase (ethanol) (EC 1.1.1.1, 1.1.1.71), encoded by B957_RS10435 or B957_RS07555.
- Acetaldehyde + H2O + NAD+ -> Acetate + 2 H+ + NADH in the cytosol. Aldehyde Dehydrogenase (Acetaldehyde, NAD) (EC 1.2.1.3, 1.2.1.5), encoded by B957_RS09610 or B957_RS17665.
- Acetate + ATP + CoA -> Acetyl-CoA + AMP + Diphosphate in the cytosol. Acetyl Coenzyme A Synthetase (EC 6.2.1.1), encoded by B957_RS16540.
- S-Acetyldihydrolipoamide + CoA <-> Acetyl-CoA + dihydrolipoamide in the cytosol. pyruvate dehydrogenase (dihydrolipoamide) reversible (EC 2.3.1.12), encoded by B957_RS12755.
- dihydrolipoamide + NAD+ -> H+ + lipoamide + NADH in the cytosol. pyruvate dehydrogenase (dihydrolipoamide dehydrogenase) (EC 1.8.1.4), encoded by B957_RS15535 or B957_RS12760 or B957_RS10380.
- Acetaldehyde + Thiamine diphosphate <-> Hydroxy ethyl Thiamin diphosphate in the cytosol. Thiamin diphosphate carboxylase, encoded by B957_RS07750.
- D-Glyceraldehyde + H2O + NAD+ -> D-glycerate + 2 H+ + NADH in the cytosol. aldehyde dehydrogenase D glyceraldehyde NAD, encoded by B957_RS09610 or B957_RS17665.
- 6-Phospho-beta-D-glucosyl-(1,4)-D-glucose + H2O -> D-Glucose 6-phosphate + D-glucose in the cytosol. 6-phospho-beta-glucosidase (EC 3.2.1.86), encoded by B957_RS08135.
- beta D-glucose <-> D-glucose in the cytosol. aldose 1-epimerase (glucose), reversible (EC 5.1.3.3), encoded by B957_RS05055.
- ATP + D-glucose -> ADP + D-Glucose 6-phosphate + H+ in the cytosol. Hexokinase (D-Glucose:ATP) (EC 2.7.1.1, 2.7.1.2), encoded by B957_RS15675.
- D-Glycerate 2-phosphate <-> H2O + Phosphoenolpyruvate in the cytosol. Enolase (EC 4.2.1.11), encoded by 1224924.3.1275_3.peg.
- ADP + H+ + Phosphoenolpyruvate -> ATP + Pyruvate in the cytosol. Pyruvate Kinase (EC 2.7.1.40), encoded by 1224924.3.2301_36.peg.
- L-lactate + NAD+ <-> H+ + NADH + Pyruvate in the cytosol. L-Lactate Dehydrogenase (EC 1.1.1.27), encoded by B957_RS06345 or B957_RS08010.
- ATP + D-Fructose 1-phosphate -> ADP + D-Fructose 1,6-bisphosphate + H+ in the cytosol. fructose-1-phosphate kinase (EC 2.7.1.56), encoded by B957_RS10900 and B957_RS04365.
- ATP + beta D-glucose -> ADP + beta-D-glucose 6-phosphate + H+ in the cytosol. ATPD-glucose 6-phosphotransferase (EC 2.7.1.1), encoded by B957_RS15675.
- ATP + D-Tagatose 6-phosphate -> ADP + H+ + D-Tagatose 1,6-biphosphate in the cytosol. Phosphofructokinase (EC 2.7.1.11), encoded by (B957_RS10900 and B957_RS04365) or B957_RS16370.

Genes: B957_RS08135, B957_RS16540, B957_RS14720, B957_RS10435, B957_RS07555, B957_RS09610, B957_RS17665, 1224924.3.1275_3.peg, 1224924.3.2713_5.peg, 1224924.3.434_4.peg, 1224924.3.343_9.peg, B957_RS10900, B957_RS04365, B957_RS12110, B957_RS05055, 1224924.3.2291_15.peg, 1224924.3.2525_12.peg, B957_RS15675, B957_RS06345, B957_RS08010, B957_RS12755, B957_RS15535, B957_RS12760, B957_RS10380, 1224924.3.2302_22.peg, B957_RS16370, 1224924.3.1438_27.peg, 1224924.3.1272_30.peg, 1224924.3.1274_34.peg, 1224924.3.250_33.peg, 1224924.3.2301_36.peg, B957_RS07750, 1224924.3.1273_45.peg

Subsystem: Glycolysis/gluconeogenesis